Pyrimidine synthesis in Shewanella baltica
Subsystem of Shewanella_baltica_S30_bc25_testmultiplegenomes (TheMEMOLab/SalmonMicrobialGenomeAtlas_SMGA), a genome-scale metabolic model of Shewanella baltica. It holds 20 reactions and 9 genes.

1. Carbamoyl-Phosphate Synthase (Glutamine-Hydrolysing), EC 6.3.5.5
   2 ATP + L-glutamine + H2O + Bicarbonate -> 2 ADP + Carbamoyl phosphate + L-glutamate + 2 H+ + phosphate  (cytosol)
   Genes: Shewanella_baltica_S30_bc25__testmultiplegenomes.RAST.CDS.1014 and Shewanella_baltica_S30_bc25__testmultiplegenomes.RAST.CDS.1013

2. aspartate carbamoyltransferase, EC 2.1.3.2
   L-aspartate + Carbamoyl phosphate -> N-Carbamoyl-L-aspartate + H+ + phosphate  (cytosol)
   Genes: Shewanella_baltica_S30_bc25__testmultiplegenomes.RAST.CDS.3345

3. Dihydroorotase, EC 3.5.2.3
   (S)-dihydroorotate + H2O <-> N-Carbamoyl-L-aspartate + H+  (cytosol)
   Genes: Shewanella_baltica_S30_bc25__testmultiplegenomes.RAST.CDS.3568

4. CTP Synthase (Glutamine), EC 6.3.4.2
   ATP + L-glutamine + H2O + UTP -> ADP + CTP + L-glutamate + 2 H+ + phosphate  (cytosol)
   Genes: Shewanella_baltica_S30_bc25__testmultiplegenomes.RAST.CDS.1187

5. dihydoorotic acid dehydrogenase (quinone8)
   (S)-dihydroorotate + Ubiquinone-8 -> Orotate + Ubiquinol-8  (cytosol)
   Genes: Shewanella_baltica_S30_bc25__testmultiplegenomes.RAST.CDS.2486

6. Orotidine-5-phosphate pyrophosphate phosphoribosyltransferase
   Orotate + 5-Phospho-alpha-D-ribose 1-diphosphate -> Orotidine 5-phosphate + Diphosphate  (cytosol)
   Genes: Shewanella_baltica_S30_bc25__testmultiplegenomes.RAST.CDS.4203

7. Orotidine-5-Phosphate Decarboxylase, EC 4.1.1.23
   H+ + Orotidine 5-phosphate -> CO2 + UMP  (cytosol)
   Genes: Shewanella_baltica_S30_bc25__testmultiplegenomes.RAST.CDS.2310

8. dihydroorotic acid (menaquinone-8)
   (S)-dihydroorotate + Menaquinone 8 -> Menaquinol 8 + Orotate  (cytosol)
   Genes: Shewanella_baltica_S30_bc25__testmultiplegenomes.RAST.CDS.2486

9. cytidine kinase (dCTP:Cytidine)
   Cytidine + dCTP -> CMP + dCDP + H+  (cytosol)
   Genes: Shewanella_baltica_S30_bc25__testmultiplegenomes.RAST.CDS.2512

10. cytidine kinase (dUTP:Cytidine)
   Cytidine + dUTP -> CMP + dUDP + H+  (cytosol)
   Genes: Shewanella_baltica_S30_bc25__testmultiplegenomes.RAST.CDS.2512

11. cytidine kinase (dATP:Cytidine)
   Cytidine + dATP -> CMP + dADP + H+  (cytosol)
   Genes: Shewanella_baltica_S30_bc25__testmultiplegenomes.RAST.CDS.2512

12. cytidine kinase (dGTP:Cytidine)
   Cytidine + dGTP -> CMP + dGDP + H+  (cytosol)
   Genes: Shewanella_baltica_S30_bc25__testmultiplegenomes.RAST.CDS.2512

13. cytidine kinase (dTTP:Cytidine)
   Cytidine + dTTP -> CMP + dTDP + H+  (cytosol)
   Genes: Shewanella_baltica_S30_bc25__testmultiplegenomes.RAST.CDS.2512

14. uridine kinase (ITP:Uridine), EC 2.7.1.48
   ITP(3-) + Uridine -> H+ + IDP(3-) + UMP  (cytosol)
   Genes: Shewanella_baltica_S30_bc25__testmultiplegenomes.RAST.CDS.2512

15. uridine kinase (UTP:Uridine)
   Uridine + UTP -> H+ + UDP + UMP  (cytosol)
   Genes: Shewanella_baltica_S30_bc25__testmultiplegenomes.RAST.CDS.2512

16. uridine kinase (dCTP:Uridine)
   dCTP + Uridine -> dCDP + H+ + UMP  (cytosol)
   Genes: Shewanella_baltica_S30_bc25__testmultiplegenomes.RAST.CDS.2512

17. uridine kinase (dUTP:Uridine)
   dUTP + Uridine -> dUDP + H+ + UMP  (cytosol)
   Genes: Shewanella_baltica_S30_bc25__testmultiplegenomes.RAST.CDS.2512

18. uridine kinase (dATP:Uridine)
   dATP + Uridine -> dADP + H+ + UMP  (cytosol)
   Genes: Shewanella_baltica_S30_bc25__testmultiplegenomes.RAST.CDS.2512

19. uridine kinase (dGTP:Uridine)
   dGTP + Uridine -> dGDP + H+ + UMP  (cytosol)
   Genes: Shewanella_baltica_S30_bc25__testmultiplegenomes.RAST.CDS.2512

20. uridine kinase (dTTP:Uridine)
   dTTP + Uridine -> dTDP + H+ + UMP  (cytosol)
   Genes: Shewanella_baltica_S30_bc25__testmultiplegenomes.RAST.CDS.2512